One subsystem of Gut microbiome atlas model msp_0243, a genome-scale metabolic model of [Clostridium] sp. CAG:253 (metagenomic species pangenome msp_0243): 25 reactions.
The model file names no subsystems; reactions are grouped by the subsystem or pathway that their identifiers have in BiGG, VMH, KEGG or MetaCyc, so a group may be only a fragment of its pathway.

1. N-succinyl-L-glutamate amidohydrolase, EC 3.5.1.96
   H2O + N-Succinyl-L-glutamate <-> L-Glutamate + Succinate  (cytosol)

2. ATP:L-glutamate 5-phosphotransferase, EC 2.7.2.11
   ATP + L-Glutamate + H+ <-> ADP + L-Glutamyl 5-phosphate  (cytosol)

3. L-Glutamate-5-semialdehyde:NADP+ 5-oxidoreductase (phosphorylationg), EC 1.2.1.41
   NADP + Phosphate + L-Glutamate5-semialdehyde <-> NADPH + L-Glutamyl 5-phosphate  (cytosol)

4. Acetyl-CoA:L-glutamate N-acetyltransferase, EC 2.3.1.1
   Acetyl-CoA + L-Glutamate -> CoA + H+ + N-Acetyl-L-glutamate  (cytosol)

5. N2-Acetyl-L-ornithine:L-glutamate N-acetyltransferase, EC 2.3.1.35
   L-Glutamate + N-Acetylornithine <-> Ornithine + N-Acetyl-L-glutamate  (cytosol)

6. L-Ornithine carboxy-lyase, EC 4.1.1.17
   Ornithine + H+ -> CO2 + Putrescine  (cytosol)

7. Acetyl-CoA:alkane-alpha,omega-diamine N-acetyltransferase, EC 2.3.1.57
   Acetyl-CoA + Putrescine -> CoA + H+ + N-Acetylputrescine  (cytosol)

8. L-Ornithine ammonia-lyase(cyclizing), EC 4.3.1.12
   Ornithine -> NH3 + H+ + L-Proline  (cytosol)

9. L-Proline:NAD+ 5-oxidoreductase, EC 1.5.1.2
   NAD + L-Proline <-> NADH + H+ + 1-Pyrroline-5-carboxylate  (cytosol)

10. L-Proline:NADP+ 5-oxidoreductase, EC 1.5.1.2
   NADP + L-Proline <-> NADPH + H+ + 1-Pyrroline-5-carboxylate  (cytosol)

11. Carbamoyl-phosphate:L-ornithine carbamoyltransferase, EC 2.1.3.3
   Ornithine + Carbamoylphosphate -> Phosphate + 2 H+ + Citrulline  (cytosol)

12. L-Arginine,NADPH:oxygen oxidoreductase (nitric-oxide-forming), EC 1.14.13.39
   3 NADPH + 4 O2 + 2 L-Arginine + 3 H+ <-> 4 H2O + 3 NADP + 2 Citrulline + 2 NO  (cytosol)

13. ATP:N-acetyl-L-glutamate 5-phosphotransferase, EC 2.7.2.8
   ATP + H+ + N-Acetyl-L-glutamate <-> ADP + n-acetylglutamyl-phosphate  (cytosol)

14. N-Acetyl-L-glutamate-5-semialdehyde:NADP+ 5-oxidoreductase, EC 1.2.1.38
   NADP + Phosphate + 2-Acetamido-5-oxopentanoate <-> NADPH + n-acetylglutamyl-phosphate  (cytosol)

15. N2-Acetyl-L-ornithine:2-oxoglutarate aminotransferase, EC 2.6.1.11
   2-Oxoglutarate + N-Acetylornithine <-> L-Glutamate + 2-Acetamido-5-oxopentanoate  (cytosol)

16. L-Arginine iminohydrolase, EC 3.5.3.6
   H2O + L-Arginine -> NH3 + Citrulline  (cytosol)

17. L-Arginine carboxy-lyase, EC 4.1.1.19
   L-Arginine + H+ -> CO2 + Agmatine  (cytosol)

18. Agmatine amidinohydrolase, EC 3.5.3.11
   H2O + Agmatine -> Urea + Putrescine  (cytosol)

19. Agmatine iminohydrolase, EC 3.5.3.12
   H2O + Agmatine -> NH3 + N-Carbamoylputrescine  (cytosol)

20. N-Carbamoylputrescine amidohydrolase, EC 3.5.1.53
   H2O + 2 H+ + N-Carbamoylputrescine -> CO2 + NH3 + Putrescine  (cytosol)

21. 4-Aminobutyraldehyde:NAD+ oxidoreductase, EC 1.2.1.3
   H2O + NADP + 4-Aminobutanal -> NADPH + 2 H+ + GABA  (cytosol)

22. 4-aminobutanal:NAD+ 1-oxidoreductase, EC 1.2.1.19, 1.2.1.3
   H2O + NAD + 4-Aminobutanal -> NADH + 2 H+ + GABA  (cytosol)

23. trans-4-Hydroxy-L-proline:NAD+ 5-oxidoreductase, EC 1.5.1.2, 1.5.1.12
   NAD + trans-4-Hydroxy-L-proline <-> NADH + H+ + 3-Hydroxy-L-1-pyrroline-5-carboxylate  (cytosol)

24. trans-4-Hydroxy-L-proline:NADP+ 5-oxidoreductase, EC 1.5.1.2, 1.5.1.12
   NADP + trans-4-Hydroxy-L-proline <-> NADPH + H+ + 3-Hydroxy-L-1-pyrroline-5-carboxylate  (cytosol)

25. N4-Acetylaminobutanal:NAD+ oxidoreductase, EC 1.2.1.3
   H2O + NAD + N4-Acetylaminobutanal -> NADH + 2 H+ + 4-Acetamidobutanoate  (cytosol)

Subsystem: Arginine and proline metabolism